Tyrosine metabolism in Escherichia coli KTE230
Subsystem of AGORA2 Escherichia coli KTE230, a genome-scale metabolic model of Escherichia coli KTE230, version 2.01. It holds 9 reactions and 22 genes.

1. 3, 4-Dihydroxyphenylethyleneglycol:NAD+ Oxidoreductase, EC 1.1.1.1
   3,4-Dihydroxymandelaldehyde + H+ + NADH ⇌ 3,4-Dihydroxyphenylethyleneglycol + NAD+  (cytosol)
   Genes: A17Y_RS23005 or WP_000234746.1 or A17Y_RS15165 or WP_001528388.1 or WP_000737369.1 or A17Y_RS16050 or WP_001058819.1 or A17Y_RS01705 or A17Y_RS03830 or A17Y_RS20635 or A17Y_RS19220

2. Arogenate dehydrogenase (NAD+), EC 1.3.1.43
   L-Arogenate + NAD+ ⇌ CO2 + NADH + L-tyrosine  (cytosol)
   Genes: 1181776.3.2988_10_23.peg

3. 2-iminoacetate synthase
   S-Adenosyl-L-methionine + NADPH + L-tyrosine ⇌ 5-Deoxyadenosine + H+ + Iminoglycine + L-methionine + NADP+ + p-Cresol  (cytosol)
   Genes: 1181776.3.4778.peg

4. Tyrosine Transaminase, EC 2.6.1.1, 2.6.1.5, 2.6.1.57, 2.6.1.9
   2-Oxoglutarate + L-tyrosine ⇌ 3-(4-hydroxyphenyl)pyruvate + L-glutamate  (cytosol)
   Genes: 1181776.3.1147_21.peg or 1181776.3.1242_21.peg or 1181776.3.2398_20.peg or 1181776.3.3025_21.peg or 1181776.3.4861_16.peg

5. 4-Hydroxyphenylpyruvate:Oxygen Oxidoreductase, EC 1.13.11.27
   3-(4-hydroxyphenyl)pyruvate + O2 → CO2 + homogentisate  (cytosol)
   Genes: A17Y_RS23305 or A17Y_RS23305

6. 4-Hydroxyphenylpyruvate:oxygen oxidoreductase (decarboxylating)
   2 3-(4-hydroxyphenyl)pyruvate + O2 → 2 4-hydroxyphenylacetate + 2 CO2  (cytosol)
   Genes: WP_000815365.1

7. 3-Maleylpyruvate cis-trans-isomerase
   Maleylpyruvate ⇌ 3-Fumarylpyruvate  (cytosol)
   Genes: WP_000861334.1

8. prephenate dehydrogenase, EC 1.3.1.12
   NAD+ + Prephenate → 3-(4-hydroxyphenyl)pyruvate + CO2 + NADH  (cytosol)
   Genes: 1181776.3.2988_10_23.peg

9. PrephenateNADP+ oxidoreductase(decarboxylating), EC 1.3.1.13
   NADP+ + Prephenate → 3-(4-hydroxyphenyl)pyruvate + CO2 + NADPH  (cytosol)
   Genes: A17Y_RS09375